n-Phenylalkanoic acid degradation in Salmonella enterica subsp. enterica serovar Typhimurium str. LT2
Subsystem of Salmonella typhimurium LT2 SEED model (ModelSEED/ProjectNotebooks), a genome-scale metabolic model of Salmonella enterica subsp. enterica serovar Typhimurium str. LT2. It holds 8 reactions and 5 genes.

- Acetyl-CoA + Hexanoyl-CoA ⇌ CoA + 3-Oxooctanoyl-CoA in the cytosol. Hexanoyl-CoA:acetyl-CoA C-acyltransferase (EC 2.3.1.16), encoded by peg.2312 or peg.2913 or peg.3841.
- Acetyl-CoA + Lauroyl-CoA ⇌ CoA + 3-Oxotetradecanoyl-CoA in the cytosol. Lauroyl-CoA:acetyl-CoA C-acyltransferase (EC 2.3.1.16), encoded by peg.2312 or peg.2913 or peg.3841.
- ATP + CoA + H+ + Palmitate → PPi + AMP + Palmitoyl-CoA in the cytosol. Palmitate:CoA ligase (AMP-forming) (EC 6.2.1.3), encoded by peg.1307 or peg.1759.
- Acetyl-CoA + Myristoyl-CoA ⇌ CoA + 3-Oxopalmitoyl-CoA in the cytosol. myristoyl-CoA:acetylCoA C-myristoyltransferase (EC 2.3.1.16), encoded by peg.2312 or peg.2913 or peg.3841.
- Acetyl-CoA + Butyryl-CoA ⇌ CoA + 3-Oxohexanoyl-CoA in the cytosol. Acetyl-CoA:acetyl-CoA C-acetyltransferase (EC 2.3.1.9), encoded by peg.2312 or peg.2913 or peg.3841.
- Acetyl-CoA + Decanoyl-CoA ⇌ CoA + 3-Oxododecanoyl-CoA in the cytosol. Decanoyl-CoA:acetyl-CoA C-acyltransferase (EC 2.3.1.16), encoded by peg.2312 or peg.2913 or peg.3841.
- 2 Acetyl-CoA ⇌ CoA + Acetoacetyl-CoA in the cytosol. Acetyl-CoA:acetyl-CoA C-acetyltransferase (EC 2.3.1.9), encoded by peg.2312 or peg.2913 or peg.3841.
- Acetyl-CoA + Octanoyl-CoA ⇌ CoA + 3-Oxodecanoyl-CoA in the cytosol. Octanoyl-CoA:acetyl-CoA C-acyltransferase (EC 2.3.1.16), encoded by peg.2312 or peg.2913 or peg.3841.